De Novo Triacylglycerol Biosynthesis TG(a-25:0/15:0/a-17:0) (SMP0038866, PW039770)

Organism: Homo sapiens
Category: Metabolite Pathway / Metabolic

Reactions:
1. NADH + Dihydroxyacetone phosphate + Hydrogen Ion => NAD + Glycerol 3-phosphate; enzyme: Glycerol-3-phosphate dehydrogenase [NAD(+)], cytoplasmic (GPD1)
2. Anteisopentacosanoyl-CoA + Glycerol 3-phosphate => Coenzyme A + LPA(a-25:0/0:0); enzyme: Glycerol-3-phosphate acyltransferase 1, mitochondrial (GPAM)
3. LPA(a-25:0/0:0) + Pentadecanoyl-CoA => Coenzyme A + PA(a-25:0/15:0); enzyme: 1-acyl-sn-glycerol-3-phosphate acyltransferase alpha (AGPAT1)
4. PA(a-25:0/15:0) + Water => DG(a-25:0/15:0/0:0) + Phosphate; enzyme: Phosphatidate phosphatase LPIN1 (LPIN1)
5. DG(a-25:0/15:0/0:0) + Anteisoheptadecanoyl-CoA => Coenzyme A + TG(a-25:0/15:0/a-17:0); enzyme: Diacylglycerol O-acyltransferase 1 (DGAT1)

Linked pathways:
Glycolysis via Dihydroxyacetone phosphate

Proteins:
Glycerol-3-phosphate acyltransferase 1, mitochondrial (GPAM, Q9HCL2); Glycerol-3-phosphate dehydrogenase [NAD(+)], cytoplasmic (GPD1, P21695); 1-acyl-sn-glycerol-3-phosphate acyltransferase alpha (AGPAT1, Q99943); Diacylglycerol O-acyltransferase 1 (DGAT1, O75907); Phosphatidate phosphatase LPIN1 (LPIN1, Q14693)

Metabolites:
Anteisoheptadecanoyl-CoA; Anteisopentacosanoyl-CoA; Coenzyme A; DG(a-25:0/15:0/0:0); Dihydroxyacetone phosphate; Glycerol 3-phosphate; Hydrogen Ion; LPA(a-25:0/0:0); NAD; NADH; PA(a-25:0/15:0); Pentadecanoyl-CoA; Phosphate; TG(a-25:0/15:0/a-17:0); Water

Summary:
A triglyceride (TG, triacylglycerol, TAG, or triacylglyceride) is an ester derived from glycerol and three fatty acids. Triglycerides are the main constituents of body fat in humans and other animals, as well as vegetable fat. They are also present in the blood to enable the bidirectional transference of adipose fat and blood glucose from the liver, and are a major component of human skin oils. (Wikipedia) De novo biosynthesis of triglycerides is also known as the phosphatidic acid pathway, and it is mainly associated with the liver and adipose tissue. All membrane-localized enzymes are coloured dark green in the image. First, dihydroxyacetone phosphate (or glycerone phosphate) from glycolysis is used by the cytosolic enzyme glycerol-3-phosphate dehydrogenase [NAD(+)] to synthesize sn-glycerol 3-phosphate. Second, the mitochondrial outer membrane enzyme glycerol-3-phosphate acyltransferase esterifies an acyl-group to the sn-1 position of sn-glycerol 3-phosphate to form 1-acyl-sn-glycerol 3-phosphate (lysophosphatidic acid or LPA). The next three steps are localized to the endoplasmic reticulum membrane. The enzyme 1-acyl-sn-glycerol-3-phosphate acyltransferase converts LPA into phosphatidic acid (1,2-diacyl-sn-glycerol 3-phosphate) by esterifying an acyl-group to the sn-2 position of the glycerol backbone. Next, magnesium-dependent phosphatidate phosphatase catalyzes the conversion of phosphatidic acid into diacylglycerol. Last, the enzyme diacylglycerol O-acyltransferase synthesizes triacylglycerol from diacylglycerol and a fatty acyl-CoA.

References:
PMID 18238778, PMID 21873652, PMID 16214399, PMID 8944226, PMID 24549054, PMID 7772607, PMID 14702039, PMID 17974005